1930012.0 (lanl/friendlyNets): One carbon pool by folate
Organism: Christensenellaceae bacterium Phil1
8 reactions and 6 genes.
The model file names no subsystems; reactions are grouped by the subsystem or pathway that their identifiers have in BiGG, VMH, KEGG or MetaCyc, so a group may be only a fragment of its pathway.

1. 5-methyltetrahydrofolate:NADP+ oxidoreductase (rxn00910_c0), EC 1.5.1.20
   NADP + 5-Methyltetrahydrofolate <-> NADPH + 5-10-Methylenetetrahydrofolate + H+  (cytosol)
   Genes: MCI7530929.1

2. 5,10-methylenetetrahydrofolate:NADP+ oxidoreductase (rxn00907_c0), EC 1.5.1.5
   NADP + 5-10-Methylenetetrahydrofolate <-> 5-10-Methenyltetrahydrofolate + NADPH  (cytosol)
   Genes: MCI7531213.1

3. 5,10-Methenyltetrahydrofolate 5-hydrolase(decyclizing) (rxn01211_c0), EC 3.5.4.9
   H2O + 5-10-Methenyltetrahydrofolate <-> 10-Formyltetrahydrofolate + H+  (cytosol)
   Genes: MCI7531213.1

4. rxn03005 (rxn03005_c0), EC 2.1.2.2
   N-Formyl-GAR + 2 H+ + Tetrahydrofolate <-> GAR + H2O + 5-10-Methenyltetrahydrofolate  (cytosol)
   Genes: MCI7529965.1

5. S-Aminomethyldihydrolipoylprotein:(6S)-tetrahydrofolate aminomethyltransferase (ammonia-forming) (rxn01652_c0), EC 2.1.2.10
   H2O + 5-10-Methenyltetrahydrofolate <-> H+ + 5-Formyltetrahydrofolate  (cytosol)
   Genes: MCI7531030.1

6. 5-Formyltetrahydrofolate cyclo-ligase (ADP-forming) (rxn01653_c0), EC 6.3.3.2
   5-Formyltetrahydrofolate + ATP -> ADP + Phosphate + 5-10-Methenyltetrahydrofolate  (cytosol)
   Genes: MCI7530901.1

7. 5,6,7,8-Tetrahydrofolate:NADP+ oxidoreductase (rxn00686_c0), EC 1.5.1.3
   NADP + Tetrahydrofolate <-> NADPH + H+ + Dihydrofolate  (cytosol)
   Genes: MCI7530794.1

8. Dihydrofolate:NADP+ oxidoreductase (rxn01602_c0), EC 1.5.1.3
   Dihydrofolate + NADP <-> Folate + NADPH + H+  (cytosol)
   Genes: MCI7530794.1

Genes: MCI7530929.1, MCI7531213.1, MCI7530901.1, MCI7529965.1, MCI7531030.1, MCI7530794.1